Lysine metabolism in Streptococcus agalactiae STIR CD 29
Subsystem of AGORA2 Streptococcus agalactiae STIR CD 29, a genome-scale metabolic model of Streptococcus agalactiae STIR CD 29, version 2.01. It holds 3 reactions.

reaction | equation | compartment | EC | gene rule | PMID
dihydrodipicolinate synthase | L-Aspartate 4-semialdehyde + Pyruvate -> 2,3-Dihydrodipicolinate + 2 Water + proton | cytosol | 4.3.3.7 | - | -
dihydrodipicolinate reductase (NADPH) | 2,3-Dihydrodipicolinate + proton + Nicotinamide adenine dinucleotide phosphate - reduced -> Nicotinamide adenine dinucleotide phosphate + 2,3,4,5-Tetrahydrodipicolinate | cytosol | 1.3.1.26 | - | -
2,3,4,5-Tetrahydrodipicolinate conversion to L-2-Amino-6-oxopimelate (spontaneous) | Water + proton + 2,3,4,5-Tetrahydrodipicolinate -> L-2-Amino-6-oxopimelate | cytosol | - | - | -